UTI89 (AuReMe/MeneVal): siroheme biosynthesis
Organism: an organism or community that the file does not name
4 reactions and 4 genes.

1. hypothetical protein (UROPORIIIMETHYLTRANSA-RXN)
   S-adenosyl-L-methionine + uroporphyrinogen-III => H+ + S-adenosyl-L-homocysteine + precorrin-1  (cytosol)
   Genes: (UTI89_C3872) or (UTI89_C4362) or (UTI89_C3986) or (UTI89_C1988)

2. hypothetical protein (RXN-8675)
   S-adenosyl-L-methionine + precorrin-1 => S-adenosyl-L-homocysteine + precorrin-2  (cytosol)
   Genes: (UTI89_C3872) or (UTI89_C4362) or (UTI89_C3986) or (UTI89_C1988)

3. S-Adenosyl-L-methionine:uroporphyrin-III C-methyltransferase (DIMETHUROPORDEHYDROG-RXN)
   NAD+ + precorrin-2 => 2 H+ + sirohydrochlorin + NADH  (cytosol)
   Genes: UTI89_C3872

4. S-Adenosyl-L-methionine:uroporphyrin-III C-methyltransferase (SIROHEME-FERROCHELAT-RXN)
   sirohydrochlorin + Fe2+ => 2 H+ + siroheme  (cytosol)
   Genes: UTI89_C3872